Organism: Bos taurus
Category: Metabolite Pathway / Metabolic
Propagated by homology from SMP0033010

## Description
A triglyceride (TG, triacylglycerol, TAG, or triacylglyceride) is an ester derived from glycerol and three fatty acids. Triglycerides are the main constituents of body fat in humans and other animals, as well as vegetable fat. They are also present in the blood to enable the bidirectional transference of adipose fat and blood glucose from the liver, and are a major component of human skin oils (Wikipedia). De novo biosynthesis of triglycerides is also known as the phosphatidic acid pathway, and it is mainly associated with the liver and adipose tissue. All membrane-localized enzymes are coloured dark green in the image. First, dihydroxyacetone phosphate (or glycerone phosphate) from glycolysis is used by the cytosolic enzyme glycerol-3-phosphate dehydrogenase [NAD(+)] to synthesize sn-glycerol 3-phosphate. Second, the mitochondrial outer membrane enzyme glycerol-3-phosphate acyltransferase esterifies an acyl-group to the sn-1 position of sn-glycerol 3-phosphate to form 1-acyl-sn-glycerol 3-phosphate (lysophosphatidic acid or LPA). The next three steps are localized to the endoplasmic reticulum membrane. The enzyme 1-acyl-sn-glycerol-3-phosphate acyltransferase converts LPA into phosphatidic acid (1,2-diacyl-sn-glycerol 3-phosphate) by esterifying an acyl-group to the sn-2 position of the glycerol backbone. Next, magnesium-dependent phosphatidate phosphatase catalyzes the conversion of phosphatidic acid into diacylglycerol. Last, the enzyme diacylglycerol O-acyltransferase synthesizes triacylglycerol from diacylglycerol and a fatty acyl-CoA.

## Reactions
1. NADH + Dihydroxyacetone phosphate + Hydrogen Ion => NAD + Glycerol 3-phosphate; catalyst: Glycerol-3-phosphate dehydrogenase [NAD(+)], cytoplasmic (GPD1)
2. Stearoyl-CoA + Glycerol 3-phosphate => Coenzyme A + LPA(18:0/0:0); catalyst: Dihydroxyacetone phosphate acyltransferase (GNPAT)
3. Transport: LPA(18:0/0:0) [Mitochondrial Outer Membrane] => LPA(18:0/0:0) [Endoplasmic Reticulum Membrane]
4. LPA(18:0/0:0) + Dihomo-gamma-Linolenoyl-CoA => Coenzyme A + PA(18:0/20:3(8Z,11Z,14Z)); catalyst: 1-acyl-sn-glycerol-3-phosphate acyltransferase alpha (AGPAT1)
5. Water + PA(18:0/20:3(8Z,11Z,14Z)) => DG(18:0/20:3(8Z,11Z,14Z)/0:0) + Phosphate; catalyst: Lipin 1 (LPIN1)
6. Osbondoyl-CoA + DG(18:0/20:3(8Z,11Z,14Z)/0:0) => Coenzyme A + TG(18:0/20:3(8Z,11Z,14Z)/22:5(4Z,7Z,10Z,13Z,16Z)); catalyst: Diacylglycerol O-acyltransferase 1 (DGAT1)

## Linked pathways
Glycolysis via Dihydroxyacetone phosphate

## Proteins
Glycerol-3-phosphate dehydrogenase [NAD(+)], cytoplasmic (GPD1, Q5EA88); Dihydroxyacetone phosphate acyltransferase (GNPAT, A4IF87); Lipin 1 (LPIN1, E1BPE8); Diacylglycerol O-acyltransferase 1 (DGAT1, Q8MK44); 1-acyl-sn-glycerol-3-phosphate acyltransferase alpha (AGPAT1, Q95JH2)

## Metabolites
Coenzyme A; DG(18:0/20:3(8Z,11Z,14Z)/0:0); Dihomo-gamma-Linolenoyl-CoA; Dihydroxyacetone phosphate; Glycerol 3-phosphate; Hydrogen Ion; LPA(18:0/0:0); NAD; NADH; Osbondoyl-CoA; PA(18:0/20:3(8Z,11Z,14Z)); Phosphate; Stearoyl-CoA; TG(18:0/20:3(8Z,11Z,14Z)/22:5(4Z,7Z,10Z,13Z,16Z)); Water

## References
PMID 8944226, PMID 16305752, PMID 11860120, PMID 19393038, PMID 11827942, PMID 12077321

Pathway: De Novo Triacylglycerol Biosynthesis TG(18:0/20:3(8Z,11Z,14Z)/22:5(4Z,7Z,10Z,13Z,16Z)) (SMP0074766, PW075782)